One subsystem of Path2Models BMID000000141618, a genome-scale metabolic model of Nocardioides sp. (strain BAA-499 / JS614): 16 reactions and 29 genes.
The model assigns no subsystems; reactions are grouped by the KEGG pathway of their KEGG reaction, so a group may be only a fragment of its pathway. Arrows are two-way because the pipeline did not curate directions.

reaction | equation | compartment | EC | gene rule | PMID
ATP:L-aspartate 4-phosphotransferase | ATP + L-aspartate(1-) <-> 4-phosphonato-L-aspartic acid(2-) + ADP | intracellular | 2.7.2.4 | Noca_0321 or MetaCyc_GH4V_330_MONOMER | -
L-Aspartate-4-semialdehyde:NADP+ oxidoreductase (phosphorylating) | H(+) + 4-phosphonato-L-aspartic acid(2-) + NADPH <-> L-aspartate 4-semialdehyde + NADP(+) + phosphate | intracellular | 1.2.1.11 | Noca_0322 or MetaCyc_GH4V_331_MONOMER | -
L-Homoserine:NAD+ oxidoreductase | H(+) + NADH(2-) + L-aspartate 4-semialdehyde <-> L-homoserine zwitterion + NAD(+) | intracellular | 1.1.1.3 | Noca_1744 | -
L-homoserine:NADP+ oxidoreductase | H(+) + L-aspartate 4-semialdehyde + NADPH <-> L-homoserine zwitterion + NADP(+) | intracellular | 1.1.1.3 | Noca_1744 or MetaCyc_GH4V_1771_MONOMER | -
2,3,4,5-Tetrahydrodipicolinate:NADP+ oxidoreductase | H(+) + NADPH + (S)-2,3-dihydrodipicolinate <-> (S)-2,3,4,5-tetrahydrodipicolinate(2-) + NADP(+) | intracellular | 1.3.1.26 | Noca_0426 or Noca_3167 | -
2,3,4,5-Tetrahydrodipicolinate:NAD+ oxidoreductase | H(+) + NADH(2-) + (S)-2,3-dihydrodipicolinate <-> (S)-2,3,4,5-tetrahydrodipicolinate(2-) + NAD(+) | intracellular | 1.3.1.26 | Noca_0426 or Noca_3167 | -
Succinyl-CoA:2,3,4,5-tetrahydropyridine-2,6-dicarboxylate N-succinyltransferase | H2O + (S)-2,3,4,5-tetrahydrodipicolinate(2-) + succinyl-CoA(5-) <-> CoA + L-2-succinylamino-6-oxoheptanedioate(3-) | intracellular | 2.3.1.117 | Noca_1195 | -
N-Succinyl-L-2,6-diaminoheptanedioate:2-oxoglutarate amino-transferase | L-2-succinylamino-6-oxoheptanedioate(3-) + L-glutamate <-> N-(3-carboxylatopropionyl)-LL-2,6-diaminopimelate(2-) + 2-oxoglutarate | intracellular | 2.6.1.17 | Noca_4355 or MetaCyc_GH4V_1212_MONOMER | -
N-Succinyl-LL-2,6-diaminoheptanedioate amidohydrolase | succinate(2-) + (2S,6S)-2,6-diaminopimelic acid dizwitterion <-> N-(3-carboxylatopropionyl)-LL-2,6-diaminopimelate(2-) + H2O | intracellular | 3.5.1.18 | Noca_1200 or MetaCyc_GH4V_1219_MONOMER | -
R04336 | H(+) + H2O + (S)-2,3,4,5-tetrahydrodipicolinate(2-) <-> (S)-2-amino-6-oxopimelate | intracellular | 3.5.99.- | - | -
L-aspartate-4-semialdehyde hydro-lyase [adding pyruvate and cyclizing; (2S,4S)-4-hydroxy-2,3,4,5-tetrahydrodipicolinate-forming] | pyruvate + L-aspartate 4-semialdehyde <-> H(+) + H2O + (4S)-4-hydroxy-2,3,4,5-tetrahydro-(2S)-dipicolinate | intracellular | 4.3.3.-, 4.3.3.7 | Noca_0033 or Noca_0085 or Noca_2315 or MetaCyc_GH4V_36_MONOMER or MetaCyc_GH4V_88_MONOMER or MetaCyc_GH4V_704_MONOMER or MetaCyc_GH4V_2350_MONOMER | -
UDP-N-acetylmuramoyl-L-alanyl-D-glutamyl-meso-2,6-diaminoheptanedioate:D-alanyl-D-alanine ligase(ADP-forming) | H(+) + UDP-N-acetylmuramoyl-L-alanyl-D-glutamyl-6-carboxy-L-lysyl-D-alanyl-D-alanine + ADP + phosphate <-> UDP-N-acetylmuramoyl-L-alanyl-D-gamma-glutamyl-meso-2,6-diaminoheptanedioate(4-) + ATP + D-alanyl-D-alanine | intracellular | 6.3.2.10, 6.3.2.15 | Noca_3067 or MetaCyc_GH4V_3112_MONOMER | -
UDP-N-acetylmuramoyl-L-alanyl-D-glutamate:(L)-meso-2,6-diaminoheptanedioate gamma-ligase (ADP-forming) | H(+) + UDP-N-acetylmuramoyl-L-alanyl-D-gamma-glutamyl-meso-2,6-diaminoheptanedioate(4-) + ADP + phosphate <-> ATP + meso-2,6-diaminopimelic acid dizwitterion + UDP-N-acetylmuramoyl-L-alanyl-D-glutamate(4-) | intracellular | 6.3.2.13 | Noca_3068 or MetaCyc_GH4V_3113_MONOMER | -
LL-2,6-Diaminoheptanedioate 2-epimerase | (2S,6S)-2,6-diaminopimelic acid dizwitterion <-> meso-2,6-diaminopimelic acid dizwitterion | intracellular | 5.1.1.7 | Noca_3841 or MetaCyc_GH4V_3890_MONOMER | -
meso-2,6-diaminoheptanedioate carboxy-lyase (L-lysine-forming) | H(+) + meso-2,6-diaminopimelic acid dizwitterion <-> CO(2) + L-lysinium(1+) | intracellular | 4.1.1.20 | Noca_1743 or MetaCyc_GH4V_1770_MONOMER | -
2-Hydroxybutane-1,2,4-tricarboxylate hydro-lyase | H2O + but-1-ene-1,2,4-tricarboxylate <-> (2R)-homocitrate | intracellular | 4.2.1.114, 4.2.1.36, 4.2.1.79 | Noca_2876 | -

Genes: Noca_0321, MetaCyc_GH4V_330_MONOMER, Noca_0322, MetaCyc_GH4V_331_MONOMER, Noca_1744, MetaCyc_GH4V_1771_MONOMER, Noca_3067, MetaCyc_GH4V_3112_MONOMER, Noca_0033, Noca_0085, Noca_2315, MetaCyc_GH4V_36_MONOMER, MetaCyc_GH4V_88_MONOMER, MetaCyc_GH4V_704_MONOMER, MetaCyc_GH4V_2350_MONOMER, Noca_0426, Noca_3167, Noca_1195, Noca_4355, MetaCyc_GH4V_1212_MONOMER, Noca_1200, MetaCyc_GH4V_1219_MONOMER, Noca_3841, MetaCyc_GH4V_3890_MONOMER, Noca_1743, MetaCyc_GH4V_1770_MONOMER, Noca_3068, MetaCyc_GH4V_3113_MONOMER, Noca_2876

Subsystem: Lysine biosynthesis